# Biosynthesis of secondary metabolites - Furfurilactobacillus cerevisiae
KEGG pathway fcq01110
Organism: Furfurilactobacillus cerevisiae (Prokaryotes > Bacteria > Bacilli > Furfurilactobacillus)
Genes are placed on KEGG's reference pathway by orthology. The organism may not use every step.
Only part of this genome's gene assignments is listed here.
Class: Pathway map

## Reactions
- (R)-Mevalonate <=> (R)-5-Phosphomevalonate. ATP + (R)-Mevalonate <=> ADP + (R)-5-Phosphomevalonate (R02245, EC 2.7.1.36). Catalysed by mevalonate kinase: mvk (ABUE36_07905).
- GTP <=> 2,5-Diamino-6-(5-phospho-D-ribosylamino)pyrimidin-4(3H)-one. GTP + 4 H2O <=> Formate + 2,5-Diamino-6-(5-phospho-D-ribosylamino)pyrimidin-4(3H)-one + 2 Orthophosphate (R00425, EC 3.5.4.25). Catalysed by 3,4-dihydroxy 2-butanone 4-phosphate synthase / GTP cyclohydrolase II: ribA (ABUE36_00615).
- D-Ribulose 5-phosphate <=> L-3,4-Dihydroxybutan-2-one 4-phosphate. D-Ribulose 5-phosphate <=> L-3,4-Dihydroxybutan-2-one 4-phosphate + Formate (R07281, EC 4.1.99.12). Catalysed by 3,4-dihydroxy 2-butanone 4-phosphate synthase / GTP cyclohydrolase II: ribA.
- L-Methionine <=> S-Adenosyl-L-methionine. Orthophosphate + Diphosphate + S-Adenosyl-L-methionine <=> ATP + L-Methionine + H2O (R00177, EC 2.5.1.6). Catalysed by S-adenosylmethionine synthetase: metK (ABUE36_05975).
- (2S,4S)-4-Hydroxy-2,3,4,5-tetrahydrodipicolinate <=> 2,3,4,5-Tetrahydrodipicolinate. 2,3,4,5-Tetrahydrodipicolinate + NAD+ + H2O <=> (2S,4S)-4-Hydroxy-2,3,4,5-tetrahydrodipicolinate + NADH + H+ (R04198, EC 1.17.1.8). Catalysed by 4-hydroxy-tetrahydrodipicolinate reductase: dapB (ABUE36_13055).
- (2S,4S)-4-Hydroxy-2,3,4,5-tetrahydrodipicolinate <=> 2,3,4,5-Tetrahydrodipicolinate. 2,3,4,5-Tetrahydrodipicolinate + NADP+ + H2O <=> (2S,4S)-4-Hydroxy-2,3,4,5-tetrahydrodipicolinate + NADPH + H+ (R04199, EC 1.17.1.8). Catalysed by 4-hydroxy-tetrahydrodipicolinate reductase: dapB.
- D-Glyceraldehyde 3-phosphate <=> 3-Phospho-D-glyceroyl phosphate. D-Glyceraldehyde 3-phosphate + Orthophosphate + NAD+ <=> 3-Phospho-D-glyceroyl phosphate + NADH + H+ (R01061, EC 1.2.1.12). Catalysed by glyceraldehyde 3-phosphate dehydrogenase (phosphorylating): gap (ABUE36_10285).
- 6-Phospho-D-gluconate <=> D-Ribulose 5-phosphate. 6-Phospho-D-gluconate + NADP+ <=> D-Ribulose 5-phosphate + CO2 + NADPH + H+ (R01528, EC 1.1.1.44). Catalysed by 6-phosphogluconate dehydrogenase: gndA (ABUE36_12950).
- 6-Phospho-D-gluconate <=> D-Ribulose 5-phosphate. 6-Phospho-D-gluconate + NAD+ <=> D-Ribulose 5-phosphate + CO2 + NADH + H+ (R10221, EC 1.1.1.343). Catalysed by 6-phosphogluconate dehydrogenase: gndA.
- Ethanol <=> Acetaldehyde. Ethanol + NAD+ <=> Acetaldehyde + NADH + H+ (R00754, EC 1.1.1.1). Catalysed by acetaldehyde dehydrogenase / alcohol dehydrogenase: adhE (ABUE36_12530).
